One subsystem of Cecum.out.p_ctg.gfa.seq.fa.len.linear.fa.bin.684 (ParkinsonLab/ChickenGIT_modeling), a genome-scale metabolic model of an organism or community that the file does not name: 21 reactions and 4 genes.

1. L-Leucine:2-oxoglutarate aminotransferase, EC 2.6.1.42
   2-Oxoglutarate + L-Leucine ⇌ L-Glutamate + 4MOP  (cytosol)
   Genes: sequence_4_25198_26199
   KEGG R01090; MetaNetX MNXR96229

2. L-Valine:2-oxoglutarate aminotransferase, EC 2.6.1.42
   2-Oxoglutarate + L-Valine ⇌ L-Glutamate + 3-Methyl-2-oxobutanoate  (cytosol)
   Genes: sequence_4_25198_26199
   KEGG R01214; MetaNetX MNXR96230

3. L-Isoleucine:2-oxoglutarate aminotransferase, EC 2.6.1.42
   2-Oxoglutarate + L-Isoleucine ⇌ L-Glutamate + 3MOP  (cytosol)
   Genes: sequence_4_25198_26199
   KEGG R02199; MetaNetX MNXR96228

4. (R)-2,3-Dihydroxy-3-methylbutanoate:NADP+ oxidoreductase (isomerizing), EC 1.1.1.86, 1.1.1.89
   NADP + (2R)-2,3-dihydroxy-3-methylbutanoate ⇌ H+ + NADPH + (2S)-2-hydroxy-2-methyl-3-oxobutanoate  (cytosol)

5. (S)-2-Acetolactate pyruvate-lyase (carboxylating), EC 2.2.1.6, 4.1.3.18
   TPP + (2S)-2-hydroxy-2-methyl-3-oxobutanoate ⇌ Pyruvate + 2-Hydroxyethyl-ThPP  (cytosol)
   Genes: sequence_1_91242_92918 or sequence_4_22836_24095

6. pyruvate:pyruvate acetaldehydetransferase (decarboxylating), EC 2.2.1.6, 4.1.3.18
   H+ + 2 Pyruvate → CO2 + ALCTT  (cytosol)
   Genes: sequence_1_91242_92918 or sequence_4_22836_24095
   KEGG R00006; MetaNetX MNXR106335

7. 2-Acetolactate pyruvate-lyase (carboxylating), EC 2.2.1.6, 4.1.3.18
   ALCTT + TPP ⇌ Pyruvate + 2-Hydroxyethyl-ThPP  (cytosol)
   Genes: sequence_1_91242_92918 or sequence_4_22836_24095
   KEGG R03050; MetaNetX MNXR107912

8. pyruvate:thiamin diphosphate acetaldehydetransferase (decarboxylating), EC 2.2.1.6, 4.1.3.18
   H+ + Pyruvate + TPP → CO2 + 2-Hydroxyethyl-ThPP  (cytosol)
   Genes: sequence_1_91242_92918 or sequence_4_22836_24095
   KEGG R00014; MetaNetX MNXR102428

9. (S)-2-Aceto-2-hydroxybutanoate pyruvate-lyase (carboxylating), EC 2.2.1.6, 4.1.3.18
   2-Hydroxyethyl-ThPP + 2-Oxobutyrate ⇌ TPP + 2-Aceto-2-hydroxybutanoate  (cytosol)
   Genes: sequence_1_91242_92918 or sequence_4_22836_24095

10. (S)-2-Aceto-2-hydroxybutanoate:NADP+ oxidoreductase (isomerizing), EC 1.1.1.86, 1.1.1.89
   2-Aceto-2-hydroxybutanoate ⇌ (R)-3-Hydroxy-3-methyl-2-oxopentanoate  (cytosol)

11. (R)-2,3-Dihydroxy-3-methylpentanoate:NADP+ oxidoreductase (isomerizing), EC 1.1.1.86, 1.1.1.89
   NADP + 2,3-Dihydroxy-3-methylvalerate ⇌ H+ + NADPH + (R)-3-Hydroxy-3-methyl-2-oxopentanoate  (cytosol)

12. ketol-acid reductoisomerase (2-Acetolactate), EC 1.1.1.86, 1.1.1.89
   H+ + NADPH + 2-Aceto-2-hydroxybutanoate ⇌ NADP + 2,3-Dihydroxy-3-methylvalerate  (cytosol)

13. (R)-2,3-Dihydroxy-3-methylpentanoate hydro-lyase, EC 4.2.1.9
   2,3-Dihydroxy-3-methylvalerate → H2O + 3MOP  (cytosol)
   Genes: sequence_1_89554_91218

14. dihydroxy-acid dehydratase (2,3-dihydroxy-3-methylpentanoate), EC 4.2.1.9
   2,3-Dihydroxy-3-methylvalerate → H2O + (R)-2-Oxo-3-methylpentanoate  (cytosol)
   Genes: sequence_1_89554_91218

15. pyruvate:2-oxobutanoate acetaldehydetransferase (decarboxylating), EC 2.2.1.6, 4.1.3.18
   H+ + Pyruvate + 2-Oxobutyrate → CO2 + 2-Aceto-2-hydroxybutanoate  (cytosol)
   Genes: sequence_1_91242_92918 or sequence_4_22836_24095

16. pyruvate:pyruvate acetaldehydetransferase (decarboxylating), EC 2.2.1.6, 4.1.3.18
   H+ + 2 Pyruvate → CO2 + (2S)-2-hydroxy-2-methyl-3-oxobutanoate  (cytosol)
   Genes: sequence_1_91242_92918 or sequence_4_22836_24095

17. (S)-2-Acetolactate methylmutase, EC 1.1.1.86, 1.1.1.89
   (2S)-2-hydroxy-2-methyl-3-oxobutanoate ⇌ 2-Oxo-3-hydroxyisovalerate  (cytosol)

18. (R)-2,3-Dihydroxy-3-methylbutanoate:NADP+ oxidoreductase (isomerizing), EC 1.1.1.86, 1.1.1.89
   NADP + 2,3-Dihydroxy-isovalerate ⇌ H+ + NADPH + 2-Oxo-3-hydroxyisovalerate  (cytosol)

19. 2,3-Dihydroxy-3-methylbutanoate:NADP+ oxidoreductase (isomerizing), EC 1.1.1.86, 1.1.1.89
   H+ + ALCTT + NADPH → NADP + 2,3-Dihydroxy-isovalerate  (cytosol)
   KEGG R03051; MetaNetX MNXR107913

20. 2,3-Dihydroxy-3-methylbutanoate hydro-lyase, EC 4.2.1.9
   2,3-Dihydroxy-isovalerate → H2O + 3-Methyl-2-oxobutanoate  (cytosol)
   Genes: sequence_1_89554_91218
   KEGG R01209; MetaNetX MNXR106867

21. (R)-2,3-Dihydroxy-3-methylbutanoate hydro-lyase, EC 4.2.1.9
   (2R)-2,3-dihydroxy-3-methylbutanoate → H2O + 3-Methyl-2-oxobutanoate  (cytosol)
   Genes: sequence_1_89554_91218

Genes: sequence_1_91242_92918, sequence_4_22836_24095, sequence_4_25198_26199, sequence_1_89554_91218

Subsystem: L-isoleucine biosynthesis III